AGORA2 Escherichia coli ONT H33 str C48 93: Cholesterol metabolism
Organism: Escherichia coli ONT H33 str C48 93
4 reactions and 3 genes.

1. Dimethylallyltranstransferase, EC 2.5.1.1
   Dimethylallyl diphosphate + Isopentenyl diphosphate → Geranyl diphosphate + Diphosphate  (cytosol)
   Genes: unknown gene and C4893_RS07410 and C4893_RS20515 and unknown gene
   Rhea 22411; KEGG R01658; MetaNetX MNXR97512

2. Geranyltranstransferase, EC 2.5.1.10
   Geranyl diphosphate + Isopentenyl diphosphate → Farnesyl diphosphate + Diphosphate  (cytosol)
   Genes: unknown gene and C4893_RS20515 and C4893_RS07410 and unknown gene
   Rhea 19364; KEGG R02003; MetaNetX MNXR99634

3. Farnesyltranstransferase, EC 2.5.1.29
   Farnesyl diphosphate + Isopentenyl diphosphate → 2-trans,6-trans,10-trans-geranylgeranyl diphosphate(3-) + Diphosphate  (cytosol)
   Genes: C4893_RS07410
   MetaNetX MNXR55435

4. Farnesyltranstransferase (Trans, Trans, Cis-Geranylgeranyl Diphosphate-Generating), EC 2.5.1.-
   Farnesyl diphosphate + Isopentenyl diphosphate → Diphosphate + trans,trans,cis-Geranylgeranyl diphosphate  (cytosol)
   Genes: C4893_RS21660
   MetaNetX MNXR99666